Cardiolipin Biosynthesis CL(18:1(9Z)/16:0/18:1(9Z)/22:6(4Z,7Z,10Z,13Z,16Z,19Z)) (SMP0079098, PW080114)

Organism: Bos taurus
Category: Metabolic

Description:
Cardiolipin (CL) is an important component of the inner mitochondrial membrane where it constitutes about 20% of the total lipid composition. It is essential for the optimal function of numerous enzymes that are involved in mitochondrial energy metabolism. (Wikipedia) Cardiolipin biosynthesis occurs mainly in the mitochondria, but there also exists an alternative synthesis route for CDP-diacylglycerol that takes place in the endoplasmic reticulum. This second route may supplement this pathway. All membrane-localized enzymes are coloured dark green in the image. First, dihydroxyacetone phosphate (or glycerone phosphate) from glycolysis is used by the cytosolic enzyme glycerol-3-phosphate dehydrogenase [NAD(+)] to synthesize sn-glycerol 3-phosphate. Second, the mitochondrial outer membrane enzyme glycerol-3-phosphate acyltransferase esterifies an acyl-group to the sn-1 position of sn-glycerol 3-phosphate to form 1-acyl-sn-glycerol 3-phosphate (lysophosphatidic acid or LPA). Third, the enzyme 1-acyl-sn-glycerol-3-phosphate acyltransferase converts LPA into phosphatidic acid (PA or 1,2-diacyl-sn-glycerol 3-phosphate) by esterifying an acyl-group to the sn-2 position of the glycerol backbone. PA is then transferred to the inner mitochondrial membrane to continue cardiolipin synthesis. Fourth, magnesium-dependent phosphatidate cytidylyltransferase catalyzes the conversion of PA into CDP-diacylglycerol. Fifth, CDP-diacylglycerol--glycerol-3-phosphate 3-phosphatidyltransferase synthesizes phosphatidylglycerophosphate (PGP). Sixth, phosphatidylglycerophosphatase and protein-tyrosine phosphatase dephosphorylates PGP to form phosphatidylglycerol (PG). Last, cardiolipin synthase catalyzes the synthesis of cardiolipin by transferring a phosphatidyl group from a second CDP-diacylglycerol to PG. It requires a divalent metal cation cofactor.

Proteins:
Glycerol-3-phosphate dehydrogenase [NAD(+)], cytoplasmic (GPD1, Q5EA88); Phosphatidate cytidylyltransferase 2 (CDS2, A0JNC1); Dihydroxyacetone phosphate acyltransferase (GNPAT, A4IF87); CDP-diacylglycerol--glycerol-3-phosphate 3-phosphatidyltransferase, mitochondrial (PGS1, Q2KJ28); CRLS1 protein (CRLS1, A5PJS7); Protein tyrosine phosphatase, mitochondrial 1 (PTPMT1, Q2NKZ7); 1-acyl-sn-glycerol-3-phosphate acyltransferase delta (AGPAT4, Q5E9R2)

Metabolites:
CDP-DG(18:1(9Z)/16:0); CDP-DG(18:1(9Z)/22:6(4Z,7Z,10Z,13Z,16Z,19Z)); CL(18:1(9Z)/16:0/18:1(9Z)/22:6(4Z,7Z,10Z,13Z,16Z,19Z)); Coenzyme A; Cytidine monophosphate; Cytidine triphosphate; Dihydroxyacetone phosphate; Glycerol 3-phosphate; Hydrogen Ion; LPA(18:1(9Z)/0:0); NAD; NADH; Oleoyl-CoA; PA(18:1(9Z)/16:0); PG(18:1(9Z)/16:0); PGP(18:1(9Z)/16:0); Palmityl-CoA; Phosphate; Pyrophosphate; Water

Reactions and transport:
1. NADH + Dihydroxyacetone phosphate + Hydrogen Ion => NAD + Glycerol 3-phosphate; catalysed by Glycerol-3-phosphate dehydrogenase [NAD(+)], cytoplasmic (GPD1)
2. Oleoyl-CoA + Glycerol 3-phosphate => Coenzyme A + LPA(18:1(9Z)/0:0); catalysed by Dihydroxyacetone phosphate acyltransferase (GNPAT)
3. LPA(18:1(9Z)/0:0) + Palmityl-CoA => Coenzyme A + PA(18:1(9Z)/16:0); catalysed by 1-acyl-sn-glycerol-3-phosphate acyltransferase delta (AGPAT4)
4. Transport: PA(18:1(9Z)/16:0) [Mitochondrial Outer Membrane] => PA(18:1(9Z)/16:0) [Mitochondrial Inner Membrane]
5. PA(18:1(9Z)/16:0) + Cytidine triphosphate => CDP-DG(18:1(9Z)/16:0) + Pyrophosphate; catalysed by Phosphatidate cytidylyltransferase 2 (CDS2); EC 2.7.7.41
6. CDP-DG(18:1(9Z)/16:0) + Glycerol 3-phosphate => Cytidine monophosphate + PGP(18:1(9Z)/16:0); catalysed by CDP-diacylglycerol--glycerol-3-phosphate 3-phosphatidyltransferase, mitochondrial (PGS1); EC 2.7.8.5
7. PGP(18:1(9Z)/16:0) + Water => PG(18:1(9Z)/16:0) + Phosphate; catalysed by Protein tyrosine phosphatase, mitochondrial 1 (PTPMT1)
8. CDP-DG(18:1(9Z)/22:6(4Z,7Z,10Z,13Z,16Z,19Z)) + PG(18:1(9Z)/16:0) => Cytidine monophosphate + CL(18:1(9Z)/16:0/18:1(9Z)/22:6(4Z,7Z,10Z,13Z,16Z,19Z)); catalysed by CRLS1 protein (CRLS1)

Linked pathways:
Glycolysis via Dihydroxyacetone phosphate